One subsystem of C_reinhardtii_iCre1355_auto (ankueken/network_reduction_by_balanced_complexes), a genome-scale metabolic model of an organism or community that the file does not name: 27 reactions.
The model file names no subsystems; reactions are grouped by the subsystem or pathway that their identifiers have in BiGG, VMH, KEGG or MetaCyc, so a group may be only a fragment of its pathway.

1. Alpha-carotene hydroxylase (zeinoxanthin forming), EC 1.14.99
   Alpha-Carotene + H+ + Nicotinamide adenine dinucleotide phosphate - reduced + O2 -> H2O + Nicotinamide adenine dinucleotide phosphate + Zeinoxanthin  (thylakoid lumen)

2. Zeinoxanthin hydroxylase, EC 1.14.99.45
   H+ + Nicotinamide adenine dinucleotide phosphate - reduced + O2 + Zeinoxanthin -> H2O + Lutein + Nicotinamide adenine dinucleotide phosphate  (thylakoid lumen)

3. Lutein hydroxylase
   H+ + Lutein + Nicotinamide adenine dinucleotide phosphate - reduced + O2 -> H2O + Loroxanthin + Nicotinamide adenine dinucleotide phosphate  (thylakoid lumen)

4. Lutein hydroxylase
   H2O + Loroxanthin + Nicotinamide adenine dinucleotide phosphate -> H+ + Lutein + Nicotinamide adenine dinucleotide phosphate - reduced + O2  (thylakoid lumen)

5. Alpha-carotene hydroxylase (alpha-cryptoxanthin forming), EC 1.14.99
   Alpha-Carotene + H+ + Nicotinamide adenine dinucleotide phosphate - reduced + O2 -> Alpha-Cryptoxanthin + H2O + Nicotinamide adenine dinucleotide phosphate  (thylakoid lumen)

6. Cryptoxanthin hydroxylase, EC 1.14.99.45
   Alpha-Cryptoxanthin + H+ + Nicotinamide adenine dinucleotide phosphate - reduced + O2 -> H2O + Lutein + Nicotinamide adenine dinucleotide phosphate  (thylakoid lumen)

7. Phytoene synthase
   2 Geranylgeranyl diphosphate C20H33O7P2 -> 2 H+ + All-trans-Phytoene + 2 Diphosphate  (chloroplast)

8. Phytoene desaturase (1)
   All-trans-Phytoene + Plastoquinone -> All-trans-Phytofluene + Plastoquinol  (chloroplast)

9. Phytoene desaturase (2)
   All-trans-Phytofluene + Plastoquinone -> Plastoquinol + zcaro  (chloroplast)

10. Neurosporene oxidoreductase
   norsp + O2 + Plastoquinol -> 2 H2O + lyc + Plastoquinone  (chloroplast)

11. Neurosporene oxidoreductase
   2 H2O + lyc + Plastoquinone -> norsp + O2 + Plastoquinol  (chloroplast)

12. Zeta-carotene desaturase
   2 H2O + norsp + Plastoquinone -> O2 + Plastoquinol + zcaro  (chloroplast)

13. Zeta-carotene desaturase
   O2 + Plastoquinol + zcaro -> 2 H2O + norsp + Plastoquinone  (chloroplast)

14. Phytoene desaturase (1)
   All-trans-Phytofluene + Plastoquinol -> All-trans-Phytoene + Plastoquinone  (chloroplast)

15. Phytoene desaturase (2)
   Plastoquinol + zcaro -> All-trans-Phytofluene + Plastoquinone  (chloroplast)

16. Antheraxanthin:ascorbate oxidoreductase, EC 1.23.5.1
   Antheraxanthin + L-Ascorbate -> Dehydroascorbate + H2O + zaxan  (thylakoid lumen)

17. Antheraxanthin:ascorbate oxidoreductase, EC 1.23.5.1
   Dehydroascorbate + H2O + zaxan -> Antheraxanthin + L-Ascorbate  (thylakoid lumen)

18. Antheraxanthin,NADH:oxygen oxidoreductase, EC 1.14.13.90
   Antheraxanthin + H+ + Nicotinamide adenine dinucleotide phosphate - reduced + O2 -> H2O + Nicotinamide adenine dinucleotide phosphate + Violaxanthin  (thylakoid lumen)

19. Neoxanthin synthase, EC 5.3.99.9
   Violaxanthin -> Neoxanthin  (thylakoid lumen)

20. Neoxanthin synthase, EC 5.3.99.9
   Neoxanthin -> Violaxanthin  (thylakoid lumen)

21. Violaxanthin:ascorbate oxidoreductase, EC 1.23.5.1
   L-Ascorbate + Violaxanthin -> Antheraxanthin + Dehydroascorbate + H2O  (thylakoid lumen)

22. Violaxanthin:ascorbate oxidoreductase, EC 1.23.5.1
   Antheraxanthin + Dehydroascorbate + H2O -> L-Ascorbate + Violaxanthin  (thylakoid lumen)

23. Zeaxanthin,NADH:oxygen oxidoreductase, EC 1.14.13.90
   H+ + Nicotinamide adenine dinucleotide phosphate - reduced + O2 + zaxan -> Antheraxanthin + H2O + Nicotinamide adenine dinucleotide phosphate  (thylakoid lumen)

24. Beta-Cryptoxanthin hydroxylase
   H2O + Nicotinamide adenine dinucleotide phosphate + zaxan -> bcrptxan + H+ + Nicotinamide adenine dinucleotide phosphate - reduced + O2  (thylakoid lumen)

25. Beta-Cryptoxanthin hydroxylase
   bcrptxan + H+ + Nicotinamide adenine dinucleotide phosphate - reduced + O2 -> H2O + Nicotinamide adenine dinucleotide phosphate + zaxan  (thylakoid lumen)

26. Beta-carotene hydroxylase
   bcrptxan + H2O + Nicotinamide adenine dinucleotide phosphate -> Beta-Carotene + H+ + Nicotinamide adenine dinucleotide phosphate - reduced + O2  (thylakoid lumen)

27. Beta-carotene hydroxylase
   Beta-Carotene + H+ + Nicotinamide adenine dinucleotide phosphate - reduced + O2 -> bcrptxan + H2O + Nicotinamide adenine dinucleotide phosphate  (thylakoid lumen)

Subsystem: Carotenoid biosynthesis